AGORA2 Lysinibacillus sphaericus OT4b 31: Nucleotide interconversion
Organism: Lysinibacillus sphaericus OT4b 31
73 reactions and 57 genes.
Reactions are grouped by the subsystem they have in other AGORA2 strains.

1. 2,3-Cyclic UMP 3-nucleotidohydrolase (23PDE2), EC 3.1.4.16
   2,3-cyclic UMP(1-) + H2O => 3-UMP(2-) + H+  (cytoplasm)
   Genes: H131_RS16955 or H131_RS21840 or WP_010860354.1

2. 2,3-Cyclic CMP 3-nucleotidohydrolase (23PDE4), EC 3.1.4.16
   2,3-Cyclic CMP + H2O => 3-cmp + H+  (cytoplasm)
   Genes: H131_RS21840 or WP_010860354.1 or H131_RS16955

3. 2,3-Cyclic AMP 3-nucleotidohydrolase (23PDE7), EC 3.1.4.16
   2,3-Cyclic AMP + H2O => 3-AMP(2-) + H+  (cytoplasm)
   Genes: H131_RS16955 or H131_RS21840 or WP_010860354.1

4. 2,3-Cyclic GMP 3-nucleotidohydrolase (23PDE9), EC 3.1.4.16
   2,3-Cyclic GMP + H2O => 3-GMP + H+  (cytoplasm)
   Genes: H131_RS16955 or H131_RS21840 or WP_010860354.1

5. Adenylate Kinase (ADK1), EC 2.7.4.3
   AMP + ATP <=> 2 ADP  (cytoplasm)
   Genes: 1285586.5.3834_17.peg

6. Adentylate Kinase (GTP) (ADK3), EC 2.7.4.10, 2.7.4.4
   AMP + GTP <=> ADP + GDP  (cytoplasm)
   Genes: 1285586.5.3834_17.peg

7. Adenylate Cyclase (ADNCYC), EC 4.6.1.1
   ATP => 3,5-cyclic AMP(1-) + Diphosphate  (cytoplasm)
   Genes: H131_RS05630 or H131_RS05630 or WP_010858191.1

8. ADPribose Diphosphatase (ADPRDP), EC 3.6.1.13
   ADPribose + H2O => AMP + 2 H+ + alpha-D-Ribose 5-phosphate  (cytoplasm)
   Genes: H131_RS08235 or WP_010858639.1

9. Adenylyl-Selenate Kinase (ADSELK), EC 2.7.1.25
   Adenylylselenate + ATP => 3-Phosphoadenylylselenate + ADP + H+  (cytoplasm)
   Genes: WP_010858405.1

10. Adenylyl-Sulfate Kinase (ADSK), EC 2.7.1.25
   5-adenylyl sulfate(2-) + ATP => ADP + H+ + Phosphoadenosine phosphosulfate  (cytoplasm)
   Genes: 1285586.5.540.peg

11. Adenosine Monophosphate Deaminase (AMPDA), EC 3.5.4.17, 3.5.4.6
   AMP + H2O + H+ => IMP + Ammonium  (cytoplasm)
   Genes: WP_010859355.1

12. Adenylosuccinate Synthase (ADSS), EC 6.3.4.4
   L-aspartate + GTP + IMP => N6-(1,2-Dicarboxyethyl)-AMP + GDP + 2 H+ + phosphate  (cytoplasm)
   Genes: 1285586.5.3972.peg

13. IMP Dehydrogenase (IMPD), EC 1.1.1.205
   H2O + IMP + NAD+ => H+ + NADH + Xanthosine 5-phosphate  (cytoplasm)
   Genes: 1285586.5.153_19.peg

14. GMP Synthase (GMPS2), EC 6.3.5.2
   ATP + L-glutamine + H2O + Xanthosine 5-phosphate => AMP + L-glutamate + GMP + 2 H+ + Diphosphate  (cytoplasm)
   Genes: 1285586.5.1_17.peg

15. Guanylate Kinase (GMP:ATP) (GK1), EC 2.7.4.8
   ATP + GMP <=> ADP + GDP  (cytoplasm)
   Genes: H131_RS06945 or WP_010858381.1 or WP_010858381.1 or H131_RS06945

16. guanylate kinase (GMPdATP) (GK2), EC 2.7.4.8
   dATP + GMP <=> dADP + GDP  (cytoplasm)
   Genes: H131_RS06945 or WP_010858381.1

17. adenylate kinase (dATP) (ADK7)
   AMP + dATP <=> ADP + dADP  (cytoplasm)
   Genes: 1285586.5.3834_17.peg

18. Nucleoside-Diphosphate Kinase (ATP:dADP) (NDPK8), EC 2.7.4.6
   ATP + dADP <=> ADP + dATP  (cytoplasm)
   Genes: H131_RS09065 or WP_010858806.1

19. ATP:AMP Phosphotransferase Ec:2.7.4.11 (r0345)
   ATP + dAMP(2-) <=> ADP + dADP  (cytoplasm)
   Genes: WP_010860590.1 or H131_RS18165

20. GMP Reductase (GMPR), EC 1.7.1.7
   GMP + 2 H+ + NADPH => IMP + NADP+ + Ammonium  (cytoplasm)
   Genes: 1285586.5.3936.peg

21. 5-Nucleotidase (GMP) (NTD9), EC 3.1.3.5
   GMP + H2O => Guanosine + phosphate  (cytoplasm)
   Genes: H131_RS01665 or WP_010857306.1

22. Guanosine Aminohydrolase (r1384), EC 3.5.4.15
   Guanosine + H2O + H+ <=> Ammonium + xanthosine  (cytoplasm)
   Genes: H131_RS02035

23. Purine-Nucleoside Phosphorylase (Xanthosine) (PUNP7), EC 2.4.2.-, 2.4.2.1
   phosphate + xanthosine <=> alpha-D-Ribose 1-phosphate + Xanthine  (cytoplasm)
   Genes: H131_RS22495 or H131_RS19035 or WP_010861444.1

24. Purine-Nucleoside Phosphorylase (Adenosine) (PUNP1), EC 2.4.2.1
   Adenosine + phosphate <=> Adenine + alpha-D-Ribose 1-phosphate  (cytoplasm)
   Genes: H131_RS22495 or H131_RS19035 or WP_010861444.1

25. adenine deaminase (ADD), EC 3.5.4.2
   Adenine + H2O + H+ => Hypoxanthine + Ammonium  (cytoplasm)
   Genes: H131_RS00860 or H131_RS12835 or WP_010859585.1 or WP_010857145.1

26. 5-Nucleotidase (XMP) (NTD10), EC 3.1.3.5
   H2O + Xanthosine 5-phosphate => phosphate + xanthosine  (cytoplasm)
   Genes: H131_RS01665 or WP_010857306.1

27. 3, 5-Bisphosphate Nucleotidase (BPNT), EC 3.1.3.7, 3.1.3.97
   H2O + adenosine 3,5-bismonophosphate(4-) => AMP + phosphate  (cytoplasm)

28. ATPcytidine 5-Phosphotransferase (CYTDK1), EC 2.7.1.213, 2.7.1.48
   ATP + Cytidine => ADP + CMP + H+  (cytoplasm)
   Genes: H131_RS14690 or H131_RS12965 or WP_010859965.1

29. cytidine kinase (GTP) (CYTDK2), EC 2.7.1.213, 2.7.1.48
   Cytidine + GTP => CMP + GDP + H+  (cytoplasm)
   Genes: H131_RS14690 or H131_RS12965 or WP_010859965.1

30. Cytidylate Kinase (CMP) (CYTK1), EC 2.7.4.14, 2.7.4.25
   ATP + CMP <=> ADP + CDP  (cytoplasm)
   Genes: H131_RS08995 or WP_010858793.1

31. adenylate kinase (CTP) (ADK5)
   AMP + CTP <=> ADP + CDP  (cytoplasm)
   Genes: 1285586.5.3834_17.peg

32. Nucleoside-Diphosphate Kinase (ATP:CDP) (NDPK3), EC 2.7.4.6
   ATP + CDP <=> ADP + CTP  (cytoplasm)
   Genes: H131_RS09065 or WP_010858806.1

33. Ribonucleoside-Diphosphate Reductase (CDP) (RNDR3), EC 1.17.4.1
   CDP + Reduced thioredoxin => dCDP + H2O + Oxidized thioredoxin  (cytoplasm)
   Genes: H131_RS19815 or H131_RS19820

34. adenylate kinase (dCTP) (ADK8)
   AMP + dCTP <=> ADP + dCDP  (cytoplasm)
   Genes: 1285586.5.3834_17.peg

35. Cytidylate Kinase (dCMP) (CYTK2), EC 2.7.4.13, 2.7.4.14, 2.7.4.25
   ATP + dCMP <=> ADP + dCDP  (cytoplasm)
   Genes: H131_RS08995 or WP_010858793.1

36. Nucleoside-Diphosphate Kinase (ATP:dCDP) (NDPK7), EC 2.7.4.6
   ATP + dCDP <=> ADP + dCTP  (cytoplasm)
   Genes: H131_RS09065 or WP_010858806.1

37. Deoxyuridine Kinase (ATP:Deoxyuridine) (DURIK1), EC 2.7.1.145, 2.7.1.21
   ATP + Deoxyuridine => ADP + dUMP + H+  (cytoplasm)
   Genes: H131_RS04970 or WP_010857977.1 or WP_010857507.1

38. Thymidylate Synthase (TMDS), EC 2.1.1.45
   dUMP + 5,10-Methylenetetrahydrofolate => 7,8-Dihydrofolate + dTMP  (cytoplasm)
   Genes: 1285586.5.2294_20.peg

39. DTMP Kinase (DTMPK), EC 2.7.4.12, 2.7.4.13, 2.7.4.9
   ATP + dTMP => ADP + dTDP  (cytoplasm)
   Genes: H131_RS00155 or WP_010857006.1

40. adenylate kinase (dTTP) (ADK10)
   AMP + dTTP <=> ADP + dTDP  (cytoplasm)
   Genes: 1285586.5.3834_17.peg

41. Nucleoside-Diphosphate Kinase (ATP:dTDP) (NDPK4), EC 2.7.4.6
   ATP + dTDP <=> ADP + dTTP  (cytoplasm)
   Genes: H131_RS09065 or WP_010858806.1

42. ATP:dUMP Phosphotransferase (URIDK3), EC 3.2.1.18
   ATP + dUMP <=> ADP + dUDP  (cytoplasm)
   Genes: WP_010858381.1 or H131_RS06945 or WP_010857006.1

43. adenylate kinase (dUTP) (ADK11)
   AMP + dUTP <=> ADP + dUDP  (cytoplasm)
   Genes: 1285586.5.3834_17.peg

44. Nucleoside-Diphosphate Kinase (ATP:dUDP) (NDPK6), EC 2.7.4.6
   ATP + dUDP <=> ADP + dUTP  (cytoplasm)
   Genes: H131_RS09065 or WP_010858806.1

45. Deoxyuridine Phosphorylase (DURIPP), EC 2.4.2.1, 2.4.2.2, 2.4.2.3, 2.4.2.4
   Deoxyuridine + phosphate <=> 2-Deoxy-D-ribose 1-phosphate + uracil  (cytoplasm)
   Genes: H131_RS19035 or H131_RS22495 or H131_RS08260 or WP_010858644.1 or WP_010861444.1

46. Guanylate Cyclase (GUACYC), EC 4.6.1.1, 4.6.1.2
   GTP => 3,5-cyclic GMP(1-) + Diphosphate  (cytoplasm)
   Genes: WP_010858191.1

47. Inosine hydrolase (INSH), EC 3.2.2.8
   H2O + Inosine => Hypoxanthine + D-ribose  (cytoplasm)
   Genes: WP_010860169.1

48. Nucleoside-Diphosphate Kinase (ATP:GDP) (NDPK1), EC 2.7.4.6
   ATP + GDP <=> ADP + GTP  (cytoplasm)
   Genes: H131_RS09065 or WP_010858806.1

49. Nucleoside-Diphosphate Kinase (ATP:DIDP) (NDPK10), EC 2.7.4.6
   ATP + dIDP <=> ADP + dITP(4-)  (cytoplasm)
   Genes: WP_010858806.1

50. Nucleoside-Diphosphate Kinase (ATP:UDP) (NDPK2), EC 2.7.4.6
   ATP + UDP <=> ADP + UTP  (cytoplasm)
   Genes: 1285586.5.1878_16.peg

51. CTP Synthase (NH3) (CTPS1), EC 6.3.4.2
   ATP + Ammonium + UTP => ADP + CTP + 2 H+ + phosphate  (cytoplasm)
   Genes: H131_RS04890 or WP_010859643.1 or H131_RS13110

52. UTPcytidine 5-phosphotransferase (CYTDK4), EC 2.7.1.48
   Cytidine + UTP => CMP + H+ + UDP  (cytoplasm)
   Genes: H131_RS14690 or WP_010859965.1 or H131_RS12965

53. Uridine triphosphate:AMP phosphotransferase (UTPATPT), EC 2.7.4.10
   AMP + UTP <=> ADP + UDP  (cytoplasm)
   Genes: 1285586.5.3834_17.peg

54. ATP:nucleoside-phosphate phosphotransferase (NPPH)
   ATP + Nucleoside phosphate <=> ADP + Nucleoside diphosphate  (cytoplasm)
   Genes: WP_010858381.1 or H131_RS06945

55. 5-Nucleotidase (AMP) (NTD7), EC 3.1.3.5
   AMP + H2O => Adenosine + phosphate  (cytoplasm)
   Genes: H131_RS01665 or WP_010857306.1

56. Adenosine Kinase (ADNK1), EC 2.7.1.20, 2.7.1.74
   Adenosine + ATP => ADP + AMP + H+  (cytoplasm)
   Genes: H131_RS15925 or WP_010860168.1

57. Ribonucleoside-Diphosphate Reductase (ADP) (RNDR1), EC 1.17.4.1
   ADP + Reduced thioredoxin => dADP + H2O + Oxidized thioredoxin  (cytoplasm)
   Genes: H131_RS19815 or H131_RS19820

58. Ribonucleoside-Diphosphate Reductase (GDP) (RNDR2), EC 1.17.4.1
   GDP + Reduced thioredoxin => dGDP + H2O + Oxidized thioredoxin  (cytoplasm)
   Genes: H131_RS19815 or H131_RS19820

59. adenylate kinase (dGTP) (ADK9)
   AMP + dGTP <=> ADP + dGDP  (cytoplasm)
   Genes: 1285586.5.3834_17.peg

60. Deoxyguanylate Kinase (dGMP:ATP) (DGK1), EC 2.7.4.12, 2.7.4.13, 2.7.4.8
   ATP + dGMP <=> ADP + dGDP  (cytoplasm)
   Genes: H131_RS06945 or WP_010858381.1 or H131_RS06945 or WP_010858381.1

61. Nucleoside-Diphosphate Kinase (ATP:dGDP) (NDPK5), EC 2.7.4.6
   ATP + dGDP <=> ADP + dGTP  (cytoplasm)
   Genes: H131_RS09065 or WP_010858806.1

62. Nucleoside triphosphate tripolyhydrolase (NTPTP1), EC 3.1.5.1
   dGTP + H2O => Deoxyguanosine + triphosphate(5-)  (cytoplasm)
   Genes: H131_RS04670

63. ATP:Deoxyguanosine 5-Phosphotransferase (r0456), EC 2.7.1.113
   ATP + Deoxyguanosine => ADP + dGMP + H+  (cytoplasm)
   Genes: ((H131_RS00075 or H131_RS00070) and H131_RS00075) or H131_RS00075 or H131_RS00070

64. 5-Nucleotidase (dGMP) (NTD8), EC 3.1.3.5, 3.1.3.89
   dGMP + H2O => Deoxyguanosine + phosphate  (cytoplasm)
   Genes: H131_RS01665 or WP_010857306.1

65. adenylate kinase (Inorganic triphosphate) (ADK2), EC 2.7.4.3
   AMP + triphosphate(5-) <=> ADP + Diphosphate  (cytoplasm)
   Genes: H131_RS18165 or WP_010860590.1

66. Ribonucleoside-Diphosphate Reductase (UDP) (RNDR4), EC 1.17.4.1
   Reduced thioredoxin + UDP => dUDP + H2O + Oxidized thioredoxin  (cytoplasm)
   Genes: H131_RS19815 or H131_RS19820

67. Thymidine Kinase (ATP:Thymidine) (TMDK1), EC 2.7.1.145, 2.7.1.21
   ATP + Thymidine => ADP + dTMP + H+  (cytoplasm)
   Genes: H131_RS04970 or WP_010857977.1 or WP_010857507.1

68. UMP Kinase (UMPK), EC 2.7.4.14, 2.7.4.22, 2.7.4.4
   ATP + UMP <=> ADP + UDP  (cytoplasm)
   Genes: WP_010860590.1 or H131_RS18165 or WP_010858381.1 or H131_RS06945

69. ITPcytidine 5-phosphotransferase (CYTDK3), EC 2.7.4.14
   Cytidine + ITP(3-) => CMP + H+ + IDP(3-)  (cytoplasm)
   Genes: H131_RS08995 or WP_010858793.1

70. Nucleoside-Diphosphate Kinase (ATP:IDP) (NDPK9), EC 2.7.4.6
   ATP + IDP(3-) <=> ADP + ITP(3-)  (cytoplasm)
   Genes: H131_RS09065 or WP_010858806.1

71. Deoxyadenosine Deaminase (DADA), EC 3.5.4.4
   2-deoxyadenosine + H2O + H+ => Deoxyinosine + Ammonium  (cytoplasm)
   Genes: WP_036131270.1

72. Deoxyadenosine Kinase (DADNK), EC 2.7.1.145, 2.7.1.74, 2.7.1.76
   ATP + 2-deoxyadenosine => ADP + dAMP(2-) + H+  (cytoplasm)
   Genes: H131_RS00075 and (H131_RS00075 or H131_RS00070)

73. 5-Nucleotidase (dAMP) (NTD6), EC 3.1.3.5, 3.1.3.89
   dAMP(2-) + H2O => 2-deoxyadenosine + phosphate  (cytoplasm)
   Genes: H131_RS01665 or WP_010857306.1